# Cardiolipin Biosynthesis CL(i-14:0/i-12:0/i-13:0/i-18:0) (SMP0061785, PW062737)

Organism: Homo sapiens
Category: Disease

## Steps
1. NADH + Dihydroxyacetone phosphate + Hydrogen Ion => NAD + Glycerol 3-phosphate; catalysed by Glycerol-3-phosphate dehydrogenase [NAD(+)], cytoplasmic (GPD1)
2. Isotetradecanoyl-CoA + Glycerol 3-phosphate => Coenzyme A + LPA(i-14:0/0:0); catalysed by Glycerol-3-phosphate acyltransferase 1, mitochondrial (GPAM)
3. LPA(i-14:0/0:0) + Isododecanoyl-CoA => Coenzyme A + PA(i-14:0/i-12:0); catalysed by 1-acyl-sn-glycerol-3-phosphate acyltransferase epsilon (AGPAT5)
4. PA(i-14:0/i-12:0) + Cytidine triphosphate => CDP-DG(i-14:0/i-12:0) + Pyrophosphate; catalysed by Phosphatidate cytidylyltransferase 2 (CDS2); EC 2.7.7.41
5. CDP-DG(i-14:0/i-12:0) + Glycerol 3-phosphate => Cytidine monophosphate + PGP(i-14:0/i-12:0); catalysed by CDP-diacylglycerol--glycerol-3-phosphate 3-phosphatidyltransferase, mitochondrial (PGS1); EC 2.7.8.5
6. Water + PGP(i-14:0/i-12:0) => PG(i-14:0/i-12:0) + Phosphate; catalysed by Phosphatidylglycerophosphatase and protein-tyrosine phosphatase 1 (PTPMT1)
7. PG(i-14:0/i-12:0) + CDP-DG(i-13:0/i-18:0) => Cytidine monophosphate + CL(i-14:0/i-12:0/i-13:0/i-18:0); catalysed by Cardiolipin synthase (CRLS1)

## Linked pathways
Glycolysis via Dihydroxyacetone phosphate

## Proteins
Phosphatidate cytidylyltransferase 2 (CDS2, O95674); Cardiolipin synthase (CRLS1, Q9UJA2); CDP-diacylglycerol--glycerol-3-phosphate 3-phosphatidyltransferase, mitochondrial (PGS1, Q32NB8); Glycerol-3-phosphate acyltransferase 1, mitochondrial (GPAM, Q9HCL2); Glycerol-3-phosphate dehydrogenase [NAD(+)], cytoplasmic (GPD1, P21695); Phosphatidylglycerophosphatase and protein-tyrosine phosphatase 1 (PTPMT1, Q8WUK0); 1-acyl-sn-glycerol-3-phosphate acyltransferase epsilon (AGPAT5, Q9NUQ2)

## Metabolites
CDP-DG(i-13:0/i-18:0); CDP-DG(i-14:0/i-12:0); CL(i-14:0/i-12:0/i-13:0/i-18:0); Coenzyme A; Cytidine monophosphate; Cytidine triphosphate; Dihydroxyacetone phosphate; Glycerol 3-phosphate; Hydrogen Ion; Isododecanoyl-CoA; Isotetradecanoyl-CoA; LPA(i-14:0/0:0); NAD; NADH; PA(i-14:0/i-12:0); PG(i-14:0/i-12:0); PGP(i-14:0/i-12:0); Phosphate; Pyrophosphate; Water

## Summary
Cardiolipin (CL) is an important component of the inner mitochondrial membrane where it constitutes about 20% of the total lipid composition. It is essential for the optimal function of numerous enzymes that are involved in mitochondrial energy metabolism. (Wikipedia) Cardiolipin biosynthesis occurs mainly in the mitochondria, but there also exists an alternative synthesis route for CDP-diacylglycerol that takes place in the endoplasmic reticulum. This second route may supplement this pathway. All membrane-localized enzymes are coloured dark green in the image. First, dihydroxyacetone phosphate (or glycerone phosphate) from glycolysis is used by the cytosolic enzyme glycerol-3-phosphate dehydrogenase [NAD(+)] to synthesize sn-glycerol 3-phosphate. Second, the mitochondrial outer membrane enzyme glycerol-3-phosphate acyltransferase esterifies an acyl-group to the sn-1 position of sn-glycerol 3-phosphate to form 1-acyl-sn-glycerol 3-phosphate (lysophosphatidic acid or LPA). Third, the enzyme 1-acyl-sn-glycerol-3-phosphate acyltransferase converts LPA into phosphatidic acid (PA or 1,2-diacyl-sn-glycerol 3-phosphate) by esterifying an acyl-group to the sn-2 position of the glycerol backbone. PA is then transferred to the inner mitochondrial membrane to continue cardiolipin synthesis. Fourth, magnesium-dependent phosphatidate cytidylyltransferase catalyzes the conversion of PA into CDP-diacylglycerol. Fifth, CDP-diacylglycerol--glycerol-3-phosphate 3-phosphatidyltransferase synthesizes phosphatidylglycerophosphate (PGP). Sixth, phosphatidylglycerophosphatase and protein-tyrosine phosphatase dephosphorylates PGP to form phosphatidylglycerol (PG). Last, cardiolipin synthase catalyzes the synthesis of cardiolipin by transferring a phosphatidyl group from a second CDP-diacylglycerol to PG. It requires a divalent metal cation cofactor. Newly synthesized cardiolipins undergo remodeling, a process carried out by the enzyme tafazzin. A mutated tafazzin gene disrupts this post-synthetic remodeling and causes Barth syndrome (BTHS), an X-linked human disease (PMID: 16973164). BTHS patients seem to lack acyl specificity and consequently, many potential cardiolipin species can exist (PMID: 16226238).

## References
PMID 16678169, PMID 21173190, PMID 22409430, PMID 18238778, PMID 16460752, PMID 24549054, PMID 7772607, PMID 14702039, PMID 17974005